One subsystem of Path2Models BMID000000140295, a genome-scale metabolic model of Eubacterium rectale (strain ATCC 33656 / VPI 0990): 1 reaction and 1 gene.
The model assigns no subsystems; reactions are grouped by the KEGG pathway of their KEGG reaction, so a group may be only a fragment of its pathway. Arrows are two-way because the pipeline did not curate directions.

1. L-ribulose-5-phosphate 4-epimerase, EC 5.1.3.4
   D-xylulose 5-phosphate(2-) <-> L-ribulose 5-phosphate(2-)  (intracellular)
   Genes: EUBREC_0669

Subsystem: Ascorbate and aldarate metabolism